One subsystem of KBase model GCF_000144695.1, a genome-scale metabolic model of Acetohalobium arabaticum DSM 5501: 43 reactions and 30 genes.
The model file names no subsystems; reactions are grouped by the subsystem or pathway that their identifiers have in BiGG, VMH, KEGG or MetaCyc, so a group may be only a fragment of its pathway.

1. L-methionine R-oxide transport via ABC system
   H2O [cytosol] + ATP [cytosol] + L-methionine R-oxide [extracellular space] → ADP [cytosol] + Phosphate [cytosol] + H+ [cytosol] + L-methionine R-oxide [cytosol]
   Genes: acear_RS10245 and acear_RS10500 and acear_RS10495

2. Lead (Pb+2) ABC transporter
   H2O [cytosol] + ATP [cytosol] + Pb [cytosol] → ADP [cytosol] + Phosphate [cytosol] + H+ [cytosol] + Pb [extracellular space]
   Genes: acear_RS05790 and acear_RS10020

3. arsenobetaine transport in via proton symport
   H+ [extracellular space] + ARSENOBETAINE [extracellular space] ⇌ H+ [cytosol] + ARSENOBETAINE [cytosol]
   Genes: acear_RS05515 and acear_RS06335 and acear_RS11560 and acear_RS11525 and acear_RS04905

4. oligopeptide-transporting ATPase, EC 3.6.3.23, 3.A.1.5.-
   H2O [cytosol] + ATP [cytosol] + L-alanylglycine [extracellular space] → ADP [cytosol] + Phosphate [cytosol] + H+ [cytosol] + L-alanylglycine [cytosol]
   Genes: acear_RS03385 or acear_RS03380

5. Dipeptide transport via ABC system (ala-thr), EC 3.A.1.5.-
   H2O [cytosol] + ATP [cytosol] + ala-L-Thr-L [extracellular space] → ADP [cytosol] + Phosphate [cytosol] + H+ [cytosol] + ala-L-Thr-L [cytosol]
   Genes: acear_RS03385 or acear_RS03380

6. Dipeptide transport via ABC system (ala-glu), EC 3.A.1.5.-
   H2O [cytosol] + ATP [cytosol] + ala-L-glu-L [extracellular space] → ADP [cytosol] + Phosphate [cytosol] + H+ [cytosol] + ala-L-glu-L [cytosol]
   Genes: acear_RS03385 or acear_RS03380

7. oligopeptide-transporting ATPase, EC 3.6.3.23, 3.A.1.5.-
   H2O [cytosol] + ATP [cytosol] + Cys-Gly [extracellular space] → ADP [cytosol] + Phosphate [cytosol] + H+ [cytosol] + Cys-Gly [cytosol]
   Genes: acear_RS03385 or acear_RS03380

8. Ammonia transport via diffusion
   NH3 [extracellular space] ⇌ NH3 [cytosol]
   Genes: acear_RS09395

9. oligopeptide-transporting ATPase, EC 3.6.3.23, 3.A.1.5.-
   H2O [cytosol] + ATP [cytosol] + Gly-Met [extracellular space] → ADP [cytosol] + Phosphate [cytosol] + H+ [cytosol] + Gly-Met [cytosol]
   Genes: acear_RS03385 or acear_RS03380

10. oligopeptide-transporting ATPase, EC 3.6.3.23, 3.A.1.5.-
   H2O [cytosol] + ATP [cytosol] + ala-L-asp-L [extracellular space] → ADP [cytosol] + Phosphate [cytosol] + H+ [cytosol] + ala-L-asp-L [cytosol]
   Genes: acear_RS03385 or acear_RS03380

11. Gly-Phe ABC transporters, EC 3.A.1.5.-
   H2O [cytosol] + ATP [cytosol] + Gly-Phe [extracellular space] → ADP [cytosol] + Phosphate [cytosol] + H+ [cytosol] + Gly-Phe [cytosol]
   Genes: acear_RS03385 or acear_RS03380

12. Butyro-betaine ABC transport
   H2O [cytosol] + ATP [cytosol] + Butyro-betaine [extracellular space] → ADP [cytosol] + Phosphate [cytosol] + H+ [cytosol] + Butyro-betaine [cytosol]
   Genes: acear_RS02365 and acear_RS02375 and acear_RS02370

13. Gly-Cys ABC transporters, EC 3.A.1.5.-
   H2O [cytosol] + ATP [cytosol] + Gly-Cys [extracellular space] → ADP [cytosol] + Phosphate [cytosol] + H+ [cytosol] + Gly-Cys [cytosol]
   Genes: acear_RS03385 or acear_RS03380

14. oligopeptide-transporting ATPase, EC 3.6.3.23, 3.A.1.5.-
   H2O [cytosol] + ATP [cytosol] + Gly-Gln [extracellular space] → ADP [cytosol] + Phosphate [cytosol] + H+ [cytosol] + Gly-Gln [cytosol]
   Genes: acear_RS03385 or acear_RS03380

15. ATP phosphohydrolase (vitamin B12-importing), EC 3.6.3.33
   H2O [cytosol] + ATP [cytosol] + Vitamin B12r [extracellular space] → ADP [cytosol] + Phosphate [cytosol] + H+ [cytosol] + Vitamin B12r [cytosol]
   Genes: acear_RS04120 and acear_RS04190 and acear_RS04125

16. Mg2+-importing ATPase, EC 3.6.3.2, 7.2.2.m
   H2O [cytosol] + ATP [cytosol] + Mg [extracellular space] → ADP [cytosol] + Phosphate [cytosol] + H+ [cytosol] + Mg [cytosol]

17. L-tryptophan transport in via proton symport, EC 2.A.3.1.-
   L-Tryptophan [extracellular space] + H+ [extracellular space] ⇌ L-Tryptophan [cytosol] + H+ [cytosol]
   Genes: acear_RS06845

18. Gly-Try ABC transporters, EC 3.A.1.5.-
   H2O [cytosol] + ATP [cytosol] + Gly-Tyr [extracellular space] → ADP [cytosol] + Phosphate [cytosol] + H+ [cytosol] + Gly-Tyr [cytosol]
   Genes: acear_RS03385 or acear_RS03380

19. Proton sodium antiport
   H+ [cytosol] + Na+ [extracellular space] ⇌ H+ [extracellular space] + Na+ [cytosol]
   Genes: (acear_RS02625 and acear_RS06125 and acear_RS06215) or (acear_RS06125 and acear_RS06215 and acear_RS02625 and acear_RS02800 and acear_RS05775)

20. Glycine betaine transport via proton symport, reversible, EC 2.A.1.6.-
   H+ [extracellular space] + BET [extracellular space] ⇌ H+ [cytosol] + BET [cytosol]
   Genes: acear_RS05515 and acear_RS06335 and acear_RS11560 and acear_RS11525 and acear_RS04905

21. arsenobetaine transport in via ABC system
   H2O [cytosol] + ATP [cytosol] + ARSENOBETAINE [extracellular space] → ADP [cytosol] + Phosphate [cytosol] + H+ [cytosol] + ARSENOBETAINE [cytosol]
   Genes: acear_RS02365 and acear_RS02375 and acear_RS02370

22. L-methionine S-oxide transport via ABC system
   H2O [cytosol] + ATP [cytosol] + L-Methionine S-oxide [extracellular space] → ADP [cytosol] + Phosphate [cytosol] + H+ [cytosol] + L-Methionine S-oxide [cytosol]
   Genes: acear_RS10500 and acear_RS10245 and acear_RS10495

23. oligopeptide-transporting ATPase, EC 3.6.3.23, 3.A.1.5.-
   H2O [cytosol] + ATP [cytosol] + Ala-Leu [extracellular space] → ADP [cytosol] + Phosphate [cytosol] + H+ [cytosol] + Ala-Leu [cytosol]
   Genes: acear_RS03385 or acear_RS03380

24. oligopeptide-transporting ATPase, EC 3.6.3.23
   H2O [cytosol] + ATP [cytosol] + gly-asp-L [extracellular space] → ADP [cytosol] + Phosphate [cytosol] + H+ [cytosol] + gly-asp-L [cytosol]
   Genes: acear_RS03385 or acear_RS03380

25. Hypoxanthine ion-coupled transport
   H+ [extracellular space] + HYXN [extracellular space] ⇌ H+ [cytosol] + HYXN [cytosol]
   Genes: acear_RS10550

26. Dipeptide transport via ABC system (gly-pro-L), EC 3.A.1.5.-
   H2O [cytosol] + ATP [cytosol] + gly-pro-L [extracellular space] → ADP [cytosol] + Phosphate [cytosol] + H+ [cytosol] + gly-pro-L [cytosol]
   Genes: acear_RS03385 or acear_RS03380

27. sulfate transport in via proton symport, EC 2.A.53.-.-
   Sulfate [extracellular space] + H+ [extracellular space] ⇌ Sulfate [cytosol] + H+ [cytosol]
   Genes: acear_RS03300

28. Gly-Leu ABC transporters, EC 3.A.1.5.-
   H2O [cytosol] + ATP [cytosol] + Gly-Leu [extracellular space] → ADP [cytosol] + Phosphate [cytosol] + H+ [cytosol] + Gly-Leu [cytosol]
   Genes: acear_RS03385 or acear_RS03380

29. Biotin ABC transporter
   H2O [cytosol] + ATP [cytosol] + BIOT [extracellular space] → ADP [cytosol] + Phosphate [cytosol] + H+ [cytosol] + BIOT [cytosol]
   Genes: acear_RS10260

30. O2 transport via diffusion
   O2 [extracellular space] ⇌ O2 [cytosol]

31. Vitamin ABC transport
   H2O [cytosol] + ATP [cytosol] + Vitamin B12 [extracellular space] → ADP [cytosol] + Phosphate [cytosol] + H+ [cytosol] + Vitamin B12 [cytosol]
   Genes: acear_RS04120 and acear_RS04190 and acear_RS04125

32. choline transport via proton symport
   H+ [extracellular space] + Choline [extracellular space] ⇌ H+ [cytosol] + Choline [cytosol]
   Genes: acear_RS02410

33. Dipeptide transport via ABC system (gly-glu)
   H2O [cytosol] + ATP [cytosol] + gly-glu-L [extracellular space] → ADP [cytosol] + Phosphate [cytosol] + H+ [cytosol] + gly-glu-L [cytosol]
   Genes: acear_RS03385 or acear_RS03380

34. oligopeptide-transporting ATPase, EC 3.6.3.23, 3.A.1.5.-
   H2O [cytosol] + ATP [cytosol] + Ala-Gln [extracellular space] → ADP [cytosol] + Phosphate [cytosol] + H+ [cytosol] + Ala-Gln [cytosol]
   Genes: acear_RS03385 or acear_RS03380

35. Uracil permease, EC 2.A.40.-.-
   H+ [extracellular space] + Uracil [extracellular space] ⇌ H+ [cytosol] + Uracil [cytosol]
   Genes: acear_RS04735

36. Dipeptide transport via ABC system (met-ala), EC 3.A.1.5.-
   H2O [cytosol] + ATP [cytosol] + met-L-ala-L [extracellular space] → ADP [cytosol] + Phosphate [cytosol] + H+ [cytosol] + met-L-ala-L [cytosol]
   Genes: acear_RS03385 or acear_RS03380

37. Dipeptide transport via ABC system (gly-asn), EC 3.A.1.5.-
   H2O [cytosol] + ATP [cytosol] + gly-asn-L [extracellular space] → ADP [cytosol] + Phosphate [cytosol] + H+ [cytosol] + gly-asn-L [cytosol]
   Genes: acear_RS03385 or acear_RS03380

38. oligopeptide-transporting ATPase, EC 3.6.3.23, 3.A.1.5.-
   H2O [cytosol] + ATP [cytosol] + Ala-His [extracellular space] → ADP [cytosol] + Phosphate [cytosol] + H+ [cytosol] + Ala-His [cytosol]
   Genes: acear_RS03385 or acear_RS03380

39. CO2 transporter via diffusion
   CO2 [extracellular space] ⇌ CO2 [cytosol]

40. cobalt transport in/out via permease (no H+)
   Co2+ [extracellular space] → Co2+ [cytosol]

41. chlorideion transport out via diffusion
   Cl- [extracellular space] → Cl- [cytosol]

42. Copper transport via ABC system
   H2O [cytosol] + ATP [cytosol] + Cu2+ [extracellular space] → ADP [cytosol] + Phosphate [cytosol] + Cu2+ [cytosol] + H+ [cytosol]
   Genes: acear_RS05790 and acear_RS10020

43. Copper-transporting ATPase, EC 3.6.3.-, 3.6.3.4, 3.A.3.-.-
   H2O [cytosol] + ATP [cytosol] + Cu2+ [cytosol] → ADP [cytosol] + Phosphate [cytosol] + Cu2+ [extracellular space] + H+ [cytosol]
   Genes: acear_RS05790 and acear_RS10020

Genes: acear_RS10245, acear_RS10500, acear_RS10495, acear_RS05790, acear_RS10020, acear_RS05515, acear_RS06335, acear_RS11560, acear_RS11525, acear_RS04905, acear_RS03385, acear_RS03380, acear_RS09395, acear_RS02365, acear_RS02375, acear_RS02370, acear_RS04120, acear_RS04190, acear_RS04125, acear_RS06845, acear_RS02625, acear_RS06125, acear_RS06215, acear_RS02800, acear_RS05775, acear_RS10550, acear_RS03300, acear_RS10260, acear_RS02410, acear_RS04735

Subsystem: Transport